Pathway: Metabolic pathways - Polynucleobacter asymbioticus (part 6 of 6)
KEGG pathway pnu01100
Organism: Polynucleobacter asymbioticus (Prokaryotes > Bacteria > Betaproteobacteria > Polynucleobacter)
The steps and any description are KEGG's general ones. This genome's genes are matched to them by orthology.

[Further reactions]
- UDP-N-acetylmuramoyl-L-alanyl-gamma-D-glutamyl-meso-2,6-diaminopimelate <=> UDP-N-acetylmuramoyl-L-alanyl-D-glutamyl-6-carboxy-L-lysyl-D-alanyl-D-alanine. ATP + UDP-N-acetylmuramoyl-L-alanyl-gamma-D-glutamyl-meso-2,6-diaminopimelate + D-Alanyl-D-alanine <=> ADP + Orthophosphate + UDP-N-acetylmuramoyl-L-alanyl-D-glutamyl-6-carboxy-L-lysyl-D-alanyl-D-alanine (R04617, EC 6.3.2.10). Catalysed by UDP-N-acetylmuramoyl-tripeptide--D-alanyl-D-alanine ligase: Pnuc_0163.
- UDP-N-acetylmuramoyl-L-alanyl-D-glutamyl-6-carboxy-L-lysyl-D-alanyl-D-alanine <=> Undecaprenyl-diphospho-N-acetylmuramoyl-L-alanyl-D-glutamyl-meso-2,6-diaminopimeloyl-D-alanyl-D-alanine. UDP-N-acetylmuramoyl-L-alanyl-D-glutamyl-6-carboxy-L-lysyl-D-alanyl-D-alanine + di-trans,poly-cis-Undecaprenyl phosphate <=> UMP + Undecaprenyl-diphospho-N-acetylmuramoyl-L-alanyl-D-glutamyl-meso-2,6-diaminopimeloyl-D-alanyl-D-alanine (R05630, EC 2.7.8.13). Catalysed by phospho-N-acetylmuramoyl-pentapeptide-transferase: Pnuc_0164.
- Undecaprenyl-diphospho-N-acetylmuramoyl-L-alanyl-D-glutamyl-meso-2,6-diaminopimeloyl-D-alanyl-D-alanine <=> Undecaprenyl-diphospho-N-acetylmuramoyl-(N-acetylglucosamine)-L-alanyl-D-glutamyl-meso-2,6-diaminopimeloyl-D-alanyl-D-alanine. Undecaprenyl-diphospho-N-acetylmuramoyl-L-alanyl-D-glutamyl-meso-2,6-diaminopimeloyl-D-alanyl-D-alanine + UDP-N-acetyl-alpha-D-glucosamine <=> Undecaprenyl-diphospho-N-acetylmuramoyl-(N-acetylglucosamine)-L-alanyl-D-glutamyl-meso-2,6-diaminopimeloyl-D-alanyl-D-alanine + UDP (R05032, EC 2.4.1.227). Catalysed by UDP-N-acetylglucosamine--N-acetylmuramyl-(pentapeptide) pyrophosphoryl-undecaprenol N-acetylglucosamine transferase: Pnuc_0167.
- UDP-glucose <=> Cellulose. UDP-glucose + Cellulose <=> UDP + Cellulose (R02889, EC 2.4.1.12). Catalysed by cellulose synthase (UDP-forming): Pnuc_1171.
- O-Succinyl-L-homoserine <=> L-Homocysteine. O-Succinyl-L-homoserine + Hydrogen sulfide <=> L-Homocysteine + Succinate (R01288, EC 2.5.1.-). Catalysed by O-succinylhomoserine sulfhydrylase: Pnuc_0779.
- (Indol-3-yl)acetamide <=> Indole-3-acetate. (Indol-3-yl)acetamide + H2O <=> Indole-3-acetate + Ammonia (R03096, EC 3.5.1.4). Catalysed by amidase: Pnuc_1184.
- 3-Oxoadipyl-CoA <=> 3-Oxoadipate. Succinyl-CoA + 3-Oxoadipate <=> Succinate + 3-Oxoadipyl-CoA (R02990, EC 2.8.3.6). Catalysed by 3-oxoadipate CoA-transferase, alpha subunit: Pnuc_1504; 3-oxoadipate CoA-transferase, beta subunit: Pnuc_1503.
- Formylanthranilate <=> Anthranilate. Formylanthranilate + H2O <=> Formate + Anthranilate (R00988, EC 3.5.1.9). Catalysed by arylformamidase: Pnuc_1645.
- 3-Hydroxyanthranilate <=> Cinnavalininate. 2 3-Hydroxyanthranilate + 4 Oxygen <=> Cinnavalininate + 2 Superoxide + 2 Hydrogen peroxide + 2 H+ (R02670, EC 1.11.1.21, 1.11.1.6). Catalysed by catalase: Pnuc_2053; catalase-peroxidase: Pnuc_2044.
- Nicotinate D-ribonucleotide <=> Nicotinate D-ribonucleoside. Nicotinate D-ribonucleotide + H2O <=> Nicotinate D-ribonucleoside + Orthophosphate (R03346, EC 3.1.3.5). Catalysed by 5'-nucleotidase: Pnuc_1901; 5'/3'-nucleotidase: Pnuc_1299.
- NAD+ <=> NADP+. ATP + NAD+ <=> ADP + NADP+ (R00104, EC 2.7.1.23). Catalysed by NAD+ kinase: Pnuc_1773.
- NAD+ <=> NADP+. NADPH + NAD+ + H+ <=> NADP+ + NADH + H+ (R13176, EC 7.1.1.1). Catalysed by proton-translocating NAD(P)+ transhydrogenase subunit beta: Pnuc_1799.
- dGDP <=> dGTP. dGTP + Pyruvate <=> dGDP + Phosphoenolpyruvate (R01858, EC 2.7.1.40). Catalysed by pyruvate kinase: Pnuc_1816.
- dGDP <=> dGMP. ATP + dGMP <=> ADP + dGDP (R02090, EC 2.7.4.8). Catalysed by guanylate kinase: Pnuc_1078.
- dCDP <=> dCMP. ATP + dCMP <=> ADP + dCDP (R01665, EC 2.7.4.25). Catalysed by CMP/dCMP kinase: Pnuc_0499.
- L-Alanine <=> Pyruvate. L-Alanine + NAD+ + H2O <=> Pyruvate + Ammonia + NADH + H+ (R00396, EC 1.4.1.1). Catalysed by alanine dehydrogenase: Pnuc_0666.
- L-Alanine <=> D-Alanine (R00401, EC 5.1.1.1). Catalysed by alanine racemase: Pnuc_0919.
- Formate <=> CO2. Formate + NAD+ <=> H+ + CO2 + NADH (R00519, EC 1.17.1.9). Catalysed by formate dehydrogenase iron-sulfur subunit: Pnuc_1397; formate dehydrogenase subunit gamma: Pnuc_1395; formate dehydrogenase beta subunit: Pnuc_1110.
- Formyl-CoA <=> Oxalyl-CoA. Oxalyl-CoA <=> Formyl-CoA + CO2 (R01908, EC 4.1.1.8). Catalysed by oxalyl-CoA decarboxylase: Pnuc_0637.
- Formyl-CoA + Oxalate <=> Oxalyl-CoA + Formate. Formyl-CoA + Oxalate <=> Formate + Oxalyl-CoA (R07290, EC 2.8.3.16). Catalysed by formyl-CoA transferase: Pnuc_0640.
- 4-Guanidinobutanamide <=> 4-Guanidinobutanoate. 4-Guanidinobutanamide + H2O <=> 4-Guanidinobutanoate + Ammonia (R03180, EC 3.5.1.4). Catalysed by amidase: Pnuc_1184.
- Indole <=> L-Tryptophan. L-Serine + Indole <=> L-Tryptophan + H2O (R00674, EC 4.2.1.20). Catalysed by tryptophan synthase alpha chain: Pnuc_0773; tryptophan synthase beta chain: Pnuc_0772.
- Pyridoxal phosphate <=> Pyridoxamine phosphate. Pyridoxamine phosphate + H2O + Oxygen <=> Pyridoxal phosphate + Ammonia + Hydrogen peroxide (R00277, EC 1.4.3.5). Catalysed by pyridoxamine 5'-phosphate oxidase: Pnuc_0663.
- O-Phospho-L-serine <=> L-Cysteine. O-Phospho-L-serine + Hydrogen sulfide <=> L-Cysteine + Orthophosphate (R07274, EC 2.5.1.47). Catalysed by cysteine synthase: Pnuc_1476.
- Thymine <=> Thymidine. Thymidine + Orthophosphate <=> Thymine + 2-Deoxy-D-ribose 1-phosphate (R01570, EC 2.4.2.2). Catalysed by purine/pyrimidine-nucleoside phosphorylase: Pnuc_1752.
- dTTP <=> dTMP. dTTP + H2O <=> dTMP + Diphosphate (R11323, EC 3.6.1.-). Catalysed by nucleoside triphosphate pyrophosphatase: Pnuc_0612.
- dTMP <=> Thymine. dTMP + H2O <=> Thymine + 2-Deoxy-D-ribose 1-phosphate (R12956, EC 3.2.2.10). Catalysed by pyrimidine/purine-5'-nucleotide nucleosidase: Pnuc_1359.
- Thymidine <=> dTMP. dTMP + H2O <=> Thymidine + Orthophosphate (R01569, EC 3.1.3.5). Catalysed by 5'-nucleotidase: Pnuc_1901; 5'/3'-nucleotidase: Pnuc_1299.
- 7,8-Diaminononanoate <=> 8-Amino-7-(carboxyamino)nonanoate. 7,8-Diaminononanoate + CO2 <=> 8-Amino-7-(carboxyamino)nonanoate (R12933, EC 6.3.3.3). Catalysed by dethiobiotin synthetase: Pnuc_0153.
- Biotin <=> Biotinyl-5'-AMP. ATP + Biotin <=> Diphosphate + Biotinyl-5'-AMP (R01074, EC 6.3.4.15). Catalysed by BirA family transcriptional regulator, biotin operon repressor / biotin---[acetyl-CoA-carboxylase] ligase: Pnuc_1967.
- Biotinyl-5'-AMP <=> Holo-[carboxylase]. Biotinyl-5'-AMP + Apo-[carboxylase] <=> AMP + Holo-[carboxylase] (R05145, EC 6.3.4.15). Catalysed by BirA family transcriptional regulator, biotin operon repressor / biotin---[acetyl-CoA-carboxylase] ligase: Pnuc_1967.
- Urea <=> HCO3-. Urea + 2 H2O <=> HCO3- + 2 Ammonia (R13420, EC 3.5.1.5). Catalysed by urease subunit alpha: Pnuc_1193; urease subunit beta: Pnuc_1194; urease subunit gamma: Pnuc_1196.
- HCO3- <=> CO2. HCO3- + H+ <=> CO2 + H2O (R10092, EC 4.2.1.1). Catalysed by carbonic anhydrase: Pnuc_2030; carbonic anhydrase: Pnuc_0412.
- 4a-Hydroxytetrahydrobiopterin <=> Dihydrobiopterin. 4a-Hydroxytetrahydrobiopterin <=> Dihydrobiopterin + H2O (R04734, EC 4.2.1.96). Catalysed by 4a-hydroxytetrahydrobiopterin dehydratase: Pnuc_0376.
- Tetrahydrobiopterin <=> 7,8-Dihydrobiopterin. Tetrahydrobiopterin + NADP+ <=> 7,8-Dihydrobiopterin + NADPH + H+ (R11765, EC 1.5.1.3). Catalysed by dihydrofolate reductase: Pnuc_0380.
- O-Acetyl-L-serine <=> S-Sulfo-L-cysteine. O-Acetyl-L-serine + Thiosulfate <=> S-Sulfo-L-cysteine + Acetate (R03132, EC 2.5.1.144). Catalysed by S-sulfo-L-cysteine synthase (O-acetyl-L-serine-dependent): Pnuc_0508.
- Molybdoenzyme molybdenum cofactor <=> Guanylyl molybdenum cofactor. Molybdoenzyme molybdenum cofactor + GTP <=> Guanylyl molybdenum cofactor + Diphosphate (R11581, EC 2.7.7.77). Catalysed by molybdenum cofactor guanylyltransferase: Pnuc_0387.
- Propanoate <=> Propanoyl-CoA. ATP + Propanoate + CoA <=> AMP + Diphosphate + Propanoyl-CoA (R00925, EC 6.2.1.1, 6.2.1.17). Catalysed by acetyl-CoA synthetase: Pnuc_1138; propionyl-CoA synthetase: Pnuc_1020.
- Propanoate <=> Propanoyl-CoA. Acetyl-CoA + Propanoate <=> Acetate + Propanoyl-CoA (R00928, EC 2.8.3.1). Catalysed by propionate CoA-transferase: Pnuc_1267.
- myo-Inositol 4-phosphate <=> myo-Inositol. myo-Inositol 4-phosphate + H2O <=> myo-Inositol + Orthophosphate (R01186, EC 3.1.3.25). Catalysed by myo-inositol-1(or 4)-monophosphatase: Pnuc_0854.
- Putrescine <=> N-Acetylputrescine. Acetyl-CoA + Putrescine <=> CoA + N-Acetylputrescine (R01154, EC 2.3.1.57). Catalysed by diamine N-acetyltransferase: Pnuc_1664.
- 5-Hydroxy-N-formylkynurenine <=> 5-Hydroxykynurenine. 5-Hydroxy-N-formylkynurenine + H2O <=> 5-Hydroxykynurenine + Formate (R04911, EC 3.5.1.9). Catalysed by arylformamidase: Pnuc_1645.
- sn-Glycerol 3-phosphate <=> Glycerone phosphate. sn-Glycerol 3-phosphate + NAD+ <=> Glycerone phosphate + NADH + H+ (R00842, EC 1.1.1.94). Catalysed by glycerol-3-phosphate dehydrogenase (NAD(P)+): Pnuc_1944.
- sn-Glycerol 3-phosphate <=> Glycerone phosphate. sn-Glycerol 3-phosphate + NADP+ <=> Glycerone phosphate + NADPH + H+ (R00844, EC 1.1.1.94). Catalysed by glycerol-3-phosphate dehydrogenase (NAD(P)+): Pnuc_1944.
- sn-Glycerol 3-phosphate <=> 1-Acyl-sn-glycerol 3-phosphate. Acyl phosphate + sn-Glycerol 3-phosphate <=> 1-Acyl-sn-glycerol 3-phosphate + Orthophosphate (R12241, EC 2.3.1.275). Catalysed by acyl phosphate:glycerol-3-phosphate acyltransferase: Pnuc_0293.
- 1,2-Diacyl-sn-glycerol <=> Phosphatidate. ATP + 1,2-Diacyl-sn-glycerol <=> ADP + Phosphatidate (R02240, EC 2.7.1.107). Catalysed by diacylglycerol kinase (ATP): Pnuc_1587.
- CDP-diacylglycerol <=> Phosphatidylglycerophosphate. CDP-diacylglycerol + sn-Glycerol 3-phosphate <=> CMP + Phosphatidylglycerophosphate (R01801, EC 2.7.8.5). Catalysed by CDP-diacylglycerol---glycerol-3-phosphate 3-phosphatidyltransferase: Pnuc_0416.
- Phosphatidylglycerophosphate <=> Phosphatidylglycerol. Phosphatidylglycerophosphate + H2O <=> Phosphatidylglycerol + Orthophosphate (R02029, EC 3.1.3.27). Catalysed by phosphatidylglycerophosphatase A: Pnuc_0222.
- Cardiolipin <=> Phosphatidylglycerol. 2 Phosphatidylglycerol <=> Cardiolipin + Glycerol (R07390, EC 2.7.8.-). Catalysed by cardiolipin synthase A/B: Pnuc_1390.
- D-Glucose 6-phosphate <=> D-Fructose 6-phosphate (R00771, EC 5.3.1.9). Catalysed by glucose-6-phosphate isomerase: Pnuc_1091.
- Glutathione <=> Cys-Gly. Glutathione + H2O <=> Cys-Gly + L-Glutamate (R00494, EC 3.4.19.13). Catalysed by gamma-glutamyltranspeptidase / glutathione hydrolase: Pnuc_1163.
- Cys-Gly <=> Glycine + L-Cysteine. Cys-Gly + H2O <=> L-Cysteine + Glycine (R00899, EC 3.4.11.1, 3.4.11.2). Catalysed by leucyl aminopeptidase: Pnuc_0623; aminopeptidase N: Pnuc_0668.
- Glutathione <=> (5-L-Glutamyl)-L-amino acid. Glutathione + L-Amino acid <=> Cys-Gly + (5-L-Glutamyl)-L-amino acid (R01262, EC 2.3.2.2). Catalysed by gamma-glutamyltranspeptidase / glutathione hydrolase: Pnuc_1163.
- R-S-Glutathione <=> R-S-Cysteinylglycine. R-S-Glutathione + H2O <=> R-S-Cysteinylglycine + L-Glutamate (R03916, EC 2.3.2.2). Catalysed by gamma-glutamyltranspeptidase / glutathione hydrolase: Pnuc_1163.
- R-S-Cysteinylglycine <=> S-Substituted L-cysteine. R-S-Cysteinylglycine + H2O <=> S-Substituted L-cysteine + Glycine (R04951, EC 3.4.11.1, 3.4.11.2). Catalysed by leucyl aminopeptidase: Pnuc_0623; aminopeptidase N: Pnuc_0668.
- Glutathione disulfide <=> Glutathione. Hydrogen peroxide + 2 Glutathione <=> Glutathione disulfide + 2 H2O (R00274, EC 1.11.1.9). Catalysed by glutathione peroxidase: Pnuc_1970.
- Glutathione disulfide <=> Glutathione. 2 Glutathione + ROOH <=> Glutathione disulfide + H2O + ROH (R12578, EC 1.11.1.27). Catalysed by glutaredoxin/glutathione-dependent peroxiredoxin: Pnuc_0173.
- (R)-Malate <=> Pyruvate. (R)-Malate + NAD+ <=> Pyruvate + CO2 + NADH + H+ (R00215, EC 1.1.1.83). Catalysed by tartrate dehydrogenase/decarboxylase / D-malate dehydrogenase: Pnuc_1028.
- L-Asparagine <=> L-Aspartate. L-Asparagine + H2O <=> L-Aspartate + Ammonia (R00485, EC 3.5.1.1). Catalysed by L-asparaginase: Pnuc_0419.
- ITP <=> IMP. ITP + H2O <=> IMP + Diphosphate (R00720, EC 3.6.1.66). Catalysed by XTP/dITP diphosphohydrolase: Pnuc_1081.
- ITP <=> IDP. ATP + IDP <=> ADP + ITP (R00722, EC 2.7.4.6). Catalysed by nucleoside-diphosphate kinase: Pnuc_1293.
- ADP-ribose <=> D-Ribose 5-phosphate. ADP-ribose + H2O <=> AMP + D-Ribose 5-phosphate (R01054, EC 3.6.1.13, 3.6.1.-). Catalysed by ADP-ribose diphosphatase: Pnuc_1037.
- Acyl-[acyl-carrier protein] <=> trans-2,3-Dehydroacyl-[acyl-carrier protein]. Acyl-[acyl-carrier protein] + NADP+ <=> trans-2,3-Dehydroacyl-[acyl-carrier protein] + NADPH + H+ (R01404, EC 1.3.1.10). Catalysed by enoyl-[acyl-carrier protein] reductase I: Pnuc_1238.
- Cob(I)alamin <=> Cobamide coenzyme. ATP + Cob(I)alamin <=> Triphosphate + Cobamide coenzyme (R01492, EC 2.5.1.17). Catalysed by cob(I)alamin adenosyltransferase: Pnuc_1780.
- Deoxycytidine <=> dCMP. dCMP + H2O <=> Deoxycytidine + Orthophosphate (R01664, EC 3.1.3.5). Catalysed by 5'-nucleotidase: Pnuc_1901; 5'/3'-nucleotidase: Pnuc_1299.
- Pyridoxal <=> Pyridoxamine. Pyridoxamine + H2O + Oxygen <=> Pyridoxal + Ammonia + Hydrogen peroxide (R01710, EC 1.4.3.5). Catalysed by pyridoxamine 5'-phosphate oxidase: Pnuc_0663.
- Pyridoxal <=> Pyridoxine. Pyridoxine + Oxygen <=> Pyridoxal + Hydrogen peroxide (R01711, EC 1.4.3.5). Catalysed by pyridoxamine 5'-phosphate oxidase: Pnuc_0663.
- (R)-S-Lactoylglutathione <=> (R)-Lactate. (R)-S-Lactoylglutathione + H2O <=> Glutathione + (R)-Lactate (R01736, EC 3.1.2.6). Catalysed by hydroxyacylglutathione hydrolase: Pnuc_1022.
- 2-Keto-D-gluconic acid <=> D-Gluconic acid. D-Gluconic acid + NADP+ <=> 2-Keto-D-gluconic acid + NADPH + H+ (R01739, EC 1.1.1.215). Catalysed by glyoxylate/hydroxypyruvate/2-ketogluconate reductase: Pnuc_0384.
- O-Acetyl-L-homoserine <=> L-Homoserine. Acetyl-CoA + L-Homoserine <=> CoA + O-Acetyl-L-homoserine (R01776, EC 2.3.1.31). Catalysed by homoserine O-acetyltransferase/O-succinyltransferase: Pnuc_2011.
- Nicotinamide-beta-riboside <=> Nicotinamide D-ribonucleotide. Nicotinamide D-ribonucleotide + H2O <=> Nicotinamide-beta-riboside + Orthophosphate (R02323, EC 3.1.3.5). Catalysed by 5'-nucleotidase: Pnuc_1901; 5'/3'-nucleotidase: Pnuc_1299.
- Nicotinamide D-ribonucleotide <=> NAD+. ATP + Nicotinamide D-ribonucleotide <=> Diphosphate + NAD+ (R00137, EC 2.7.7.18). Catalysed by nicotinate-nucleotide adenylyltransferase: Pnuc_0615.
- Nicotinamide D-ribonucleotide <=> Nicotinate D-ribonucleotide. Nicotinamide D-ribonucleotide + H2O <=> Nicotinate D-ribonucleotide + Ammonia (R02322, EC 3.5.1.42). Catalysed by nicotinamide-nucleotide amidase: Pnuc_0221.
- Deoxyuridine <=> dUMP. dUMP + H2O <=> Deoxyuridine + Orthophosphate (R02102, EC 3.1.3.5). Catalysed by 5'-nucleotidase: Pnuc_1901; 5'/3'-nucleotidase: Pnuc_1299.
- beta-D-Fructose 6-phosphate <=> alpha-D-Glucose 6-phosphate. alpha-D-Glucose 6-phosphate <=> beta-D-Fructose 6-phosphate (R02740, EC 5.3.1.9). Catalysed by glucose-6-phosphate isomerase: Pnuc_1091.
- (3R)-3-Hydroxyacyl-[acyl-carrier protein] <=> trans-2,3-Dehydroacyl-[acyl-carrier protein]. (3R)-3-Hydroxyacyl-[acyl-carrier protein] <=> trans-2,3-Dehydroacyl-[acyl-carrier protein] + H2O (R10208, EC 4.2.1.59). Catalysed by 3-hydroxyacyl-[acyl-carrier-protein] dehydratase: Pnuc_1440.
- UDP-N-acetylmuramoyl-L-alanine <=> UDP-N-acetylmuramoyl-L-alanyl-D-glutamate. ATP + UDP-N-acetylmuramoyl-L-alanine + D-Glutamate <=> ADP + Orthophosphate + UDP-N-acetylmuramoyl-L-alanyl-D-glutamate (R02783, EC 6.3.2.9). Catalysed by UDP-N-acetylmuramoylalanine--D-glutamate ligase: Pnuc_0165.
- UDP-N-acetylmuramoyl-L-alanyl-gamma-D-glutamyl-L-lysine <=> UDPMurNAc(oyl-L-Ala-D-gamma-Glu-L-Lys-D-Ala-D-Ala). ATP + UDP-N-acetylmuramoyl-L-alanyl-gamma-D-glutamyl-L-lysine + D-Alanyl-D-alanine <=> ADP + Orthophosphate + UDPMurNAc(oyl-L-Ala-D-gamma-Glu-L-Lys-D-Ala-D-Ala) (R04573, EC 6.3.2.10). Catalysed by UDP-N-acetylmuramoyl-tripeptide--D-alanyl-D-alanine ligase: Pnuc_0163.
- UDPMurNAc(oyl-L-Ala-D-gamma-Glu-L-Lys-D-Ala-D-Ala) <=> MurAc(oyl-L-Ala-D-gamma-Glu-L-Lys-D-Ala-D-Ala)-diphospho-undecaprenol. UDPMurNAc(oyl-L-Ala-D-gamma-Glu-L-Lys-D-Ala-D-Ala) + di-trans,poly-cis-Undecaprenyl phosphate <=> UMP + MurAc(oyl-L-Ala-D-gamma-Glu-L-Lys-D-Ala-D-Ala)-diphospho-undecaprenol (R05629, EC 2.7.8.13). Catalysed by phospho-N-acetylmuramoyl-pentapeptide-transferase: Pnuc_0164.
- MurAc(oyl-L-Ala-D-gamma-Glu-L-Lys-D-Ala-D-Ala)-diphospho-undecaprenol <=> Undecaprenyl-diphospho-N-acetylmuramoyl-(N-acetylglucosamine)-L-alanyl-gamma-D-glutamyl-L-lysyl-D-alanyl-D-alanine. MurAc(oyl-L-Ala-D-gamma-Glu-L-Lys-D-Ala-D-Ala)-diphospho-undecaprenol + UDP-N-acetyl-alpha-D-glucosamine <=> Undecaprenyl-diphospho-N-acetylmuramoyl-(N-acetylglucosamine)-L-alanyl-gamma-D-glutamyl-L-lysyl-D-alanyl-D-alanine + UDP (R05662, EC 2.4.1.227). Catalysed by UDP-N-acetylglucosamine--N-acetylmuramyl-(pentapeptide) pyrophosphoryl-undecaprenol N-acetylglucosamine transferase: Pnuc_0167.
- XTP <=> Xanthosine 5'-phosphate. XTP + H2O <=> Xanthosine 5'-phosphate + Diphosphate (R02720, EC 3.6.1.66). Catalysed by XTP/dITP diphosphohydrolase: Pnuc_1081.
- Pantetheine <=> Pantetheine 4'-phosphate. ATP + Pantetheine <=> ADP + Pantetheine 4'-phosphate (R02971, EC 2.7.1.33). Catalysed by type III pantothenate kinase: Pnuc_1968.
- Vinylacetyl-CoA <=> Crotonoyl-CoA (R03031, EC 5.3.3.3). Catalysed by 4-hydroxybutyryl-CoA dehydratase / vinylacetyl-CoA-Delta-isomerase: Pnuc_0370.
- UDP-N-acetylmuramoyl-L-alanine <=> UDP-N-acetylmuramate. ATP + UDP-N-acetylmuramate + L-Alanine <=> ADP + Orthophosphate + UDP-N-acetylmuramoyl-L-alanine (R03193, EC 6.3.2.8). Catalysed by UDP-N-acetylmuramate--alanine ligase: Pnuc_0168.
- 2-Carboxy-2,5-dihydro-5-oxofuran-2-acetate <=> 2-Oxo-2,3-dihydrofuran-5-acetate. 2-Carboxy-2,5-dihydro-5-oxofuran-2-acetate <=> 2-Oxo-2,3-dihydrofuran-5-acetate + CO2 (R03470, EC 4.1.1.44). Catalysed by 4-carboxymuconolactone decarboxylase: Pnuc_2050.
- 3'-AMP <=> Adenosine. 3'-AMP + H2O <=> Adenosine + Orthophosphate (R01562, EC 3.1.3.6). Catalysed by 5'/3'-nucleotidase: Pnuc_1299.
- 3'-UMP <=> Uridine. 3'-UMP + H2O <=> Uridine + Orthophosphate (R01877, EC 3.1.3.6). Catalysed by 5'/3'-nucleotidase: Pnuc_1299.
- Cyanate <=> Carbamate. Cyanate + H+ + HCO3- <=> CO2 + Carbamate (R03546, EC 4.2.1.104). Catalysed by cyanate lyase: Pnuc_0994.
- Carbamate <=> Carbamoyl phosphate. ATP + Carbamate <=> ADP + Carbamoyl phosphate (R01395, EC 6.3.5.5). Catalysed by carbamoyl-phosphate synthase large subunit: Pnuc_1018; carbamoyl-phosphate synthase small subunit: Pnuc_1019.
- Hydrogen selenide <=> Selenophosphoric acid. ATP + Hydrogen selenide + H2O <=> AMP + Selenophosphoric acid + Orthophosphate (R03595, EC 2.7.9.3). Catalysed by selenide, water dikinase: Pnuc_1345.
- Glutaminyl-tRNA <=> L-Glutamine. ATP + L-Glutamine + tRNA(Gln) <=> AMP + Diphosphate + Glutaminyl-tRNA (R03652, EC 6.1.1.18). Catalysed by glutaminyl-tRNA synthetase: Pnuc_1722.
- Glutaminyl-tRNA <=> L-Glutamyl-tRNA(Gln). Glutaminyl-tRNA + L-Glutamate + Orthophosphate + ADP <=> L-Glutamyl-tRNA(Gln) + L-Glutamine + ATP + H2O (R03905, EC 6.3.5.7). Catalysed by aspartyl-tRNA(Asn)/glutamyl-tRNA(Gln) amidotransferase subunit A: Pnuc_2019; aspartyl-tRNA(Asn)/glutamyl-tRNA(Gln) amidotransferase subunit B: Pnuc_2018; aspartyl-tRNA(Asn)/glutamyl-tRNA(Gln) amidotransferase subunit C: Pnuc_2020.
- 3'-CMP <=> Cytidine. 3'-CMP + H2O <=> Cytidine + Orthophosphate (R02370, EC 3.1.3.6). Catalysed by 5'/3'-nucleotidase: Pnuc_1299.
- 3-Hydroxyisovaleryl-CoA <=> 3-Methylcrotonyl-CoA. 3-Hydroxyisovaleryl-CoA <=> 3-Methylcrotonyl-CoA + H2O (R04137, EC 4.2.1.17). Catalysed by enoyl-CoA hydratase: Pnuc_1558.
- (2S,3S)-3-Hydroxy-2-methylbutanoyl-CoA <=> 2-Methylbut-2-enoyl-CoA. (2S,3S)-3-Hydroxy-2-methylbutanoyl-CoA <=> 2-Methylbut-2-enoyl-CoA + H2O (R04204, EC 4.2.1.17). Catalysed by enoyl-CoA hydratase: Pnuc_1558.
- 2-Methylbut-2-enoyl-CoA <=> (S)-2-Methylbutanoyl-CoA. (S)-2-Methylbutanoyl-CoA + Acceptor <=> 2-Methylbut-2-enoyl-CoA + Reduced acceptor (R03172, EC 1.3.8.7). Catalysed by acyl-CoA dehydrogenase: Pnuc_1388.
- L-Selenocystathionine <=> Selenohomocysteine. L-Selenocystathionine + H2O <=> Selenohomocysteine + Ammonia + Pyruvate (R04941, EC 4.4.1.13). Catalysed by cysteine-S-conjugate beta-lyase: Pnuc_1662.
- L-Selenomethionine <=> Selenomethionyl-tRNA(Met). ATP + L-Selenomethionine + tRNA(Met) <=> AMP + Diphosphate + Selenomethionyl-tRNA(Met) (R04773, EC 6.1.1.10). Catalysed by methionyl-tRNA synthetase: Pnuc_0647.
- Guanosine 3'-phosphate <=> Guanosine. Guanosine 3'-phosphate + H2O <=> Guanosine + Orthophosphate (R02148, EC 3.1.3.6). Catalysed by 5'/3'-nucleotidase: Pnuc_1299.
- Chloroacetic acid <=> Glycolate. Chloroacetic acid + H2O <=> Glycolate + Hydrochloric acid (R05287, EC 3.8.1.3). Catalysed by haloacetate dehalogenase: Pnuc_0983.
- cis-2-Chloro-4-carboxymethylenebut-2-en-1,4-olide <=> 2-Chloromaleylacetate. cis-2-Chloro-4-carboxymethylenebut-2-en-1,4-olide + H2O <=> 2-Chloromaleylacetate (R05511, EC 3.1.1.45). Catalysed by carboxymethylenebutenolidase: Pnuc_1710.
- (R,R)-Tartaric acid <=> 2-Hydroxy-3-oxosuccinate. (R,R)-Tartaric acid + NAD+ <=> 2-Hydroxy-3-oxosuccinate + NADH + H+ (R06180, EC 1.1.1.93). Catalysed by tartrate dehydrogenase/decarboxylase / D-malate dehydrogenase: Pnuc_1028.
- 4-Fluoromuconolactone <=> 2-Maleylacetate. 4-Fluoromuconolactone + H2O <=> 2-Maleylacetate + Hydrofluoric acid (R08121, EC 3.1.1.45). Catalysed by carboxymethylenebutenolidase: Pnuc_1710.
- L-Allothreonine <=> L-2-Amino-3-oxobutanoic acid. L-Allothreonine + NADP+ <=> L-2-Amino-3-oxobutanoic acid + NADPH + H+ (R10851, EC 1.1.1.381). Catalysed by 3-hydroxy acid dehydrogenase / malonic semialdehyde reductase: Pnuc_0373.
- (S)-2-Aminobutanoate <=> 2-Oxobutanoate. (S)-2-Aminobutanoate + 2-Oxoglutarate <=> 2-Oxobutanoate + L-Glutamate (R10991, EC 2.6.1.42). Catalysed by branched-chain amino acid aminotransferase: Pnuc_1818.
- (S)-2-Aminobutanoate <=> gamma-L-Glutamyl-L-2-aminobutyrate. ATP + L-Glutamate + (S)-2-Aminobutanoate <=> ADP + Orthophosphate + gamma-L-Glutamyl-L-2-aminobutyrate (R10993, EC 6.3.2.2). Catalysed by glutamate---cysteine ligase: Pnuc_1955.
- gamma-L-Glutamyl-L-2-aminobutyrate <=> Ophthalmate. ATP + gamma-L-Glutamyl-L-2-aminobutyrate + Glycine <=> ADP + Orthophosphate + Ophthalmate (R10994, EC 6.3.2.3). Catalysed by glutathione synthase: Pnuc_1954.
- Oxamate <=> Oxalate. Oxamate + H2O <=> Oxalate + Ammonia (R11617, EC 3.5.1.126). Catalysed by oxamate amidohydrolase: Pnuc_0445.
- Acyl-[acyl-carrier protein] <=> Acyl phosphate. Acyl-[acyl-carrier protein] + Orthophosphate <=> Acyl phosphate + Acyl-carrier protein (R12240, EC 2.3.1.274). Catalysed by phosphate acyltransferase: Pnuc_0397.

[Other genes on the map]
- Pnuc_0453: cytochrome c oxidase cbb3-type subunit I [K00404; EC 7.1.1.9]
- Pnuc_0454: cytochrome c oxidase cbb3-type subunit II [K00405]
- Pnuc_0456: cytochrome c oxidase cbb3-type subunit III [K00406]
- Pnuc_0455: cytochrome c oxidase cbb3-type subunit IV [K00407]
- Pnuc_0125: ubiquinol-cytochrome c reductase iron-sulfur subunit [K00411; EC 7.1.1.8]
- Pnuc_0126: ubiquinol-cytochrome c reductase cytochrome b subunit [K00412]
- Pnuc_0127: ubiquinol-cytochrome c reductase cytochrome c1 subunit [K00413]
- Pnuc_1736: stearoyl-CoA desaturase (Delta-9 desaturase) [K00507; EC 1.14.19.1]
- Pnuc_0020: F-type H+-transporting ATPase subunit a [K02108]
- Pnuc_0022: F-type H+-transporting ATPase subunit b [K02109]
- Pnuc_0021: F-type H+-transporting ATPase subunit c [K02110]
- Pnuc_0024: F-type H+/Na+-transporting ATPase subunit alpha [K02111; EC 7.1.2.2, 7.2.2.1]
- Pnuc_0026: F-type H+/Na+-transporting ATPase subunit beta [K02112; EC 7.1.2.2, 7.2.2.1]
- Pnuc_0023: F-type H+-transporting ATPase subunit delta [K02113]
- Pnuc_0027: F-type H+-transporting ATPase subunit epsilon [K02114]
- Pnuc_0025: F-type H+-transporting ATPase subunit gamma [K02115]
- Pnuc_1938: cytochrome c oxidase assembly protein subunit 11 [K02258]
- Pnuc_1939: cytochrome c oxidase subunit I [K02274; EC 7.1.1.9]
- Pnuc_1940: cytochrome c oxidase subunit II [K02275; EC 7.1.1.9]
- Pnuc_1936: cytochrome c oxidase subunit III [K02276; EC 7.1.1.9]
- Pnuc_0257: lipopolysaccharide heptosyltransferase I [K02841; EC 2.4.99.23]
- Pnuc_1820: lipopolysaccharide heptosyltransferase II [K02843; EC 2.4.99.24]
- Pnuc_0607: lipopolysaccharide heptosyltransferase III [K02849; EC 2.4.99.25]
- Pnuc_0161: cell division protein FtsI (penicillin-binding protein 3) [K03587; EC 3.4.16.4]
- Pnuc_0218: peptidoglycan glycosyltransferase [K03814; EC 2.4.99.28]
- Pnuc_0991: NADH:quinone reductase (non-electrogenic) [K03885; EC 1.6.5.9]
- Pnuc_0092: penicillin-binding protein 1A [K05366; EC 2.4.99.28, 3.4.16.4]
- Pnuc_2024: penicillin-binding protein 2 [K05515; EC 3.4.16.4]
- Pnuc_1810: serine-type D-Ala-D-Ala carboxypeptidase/endopeptidase (penicillin-binding protein 4) [K07259; EC 3.4.16.4, 3.4.21.-]
- Pnuc_0037: cytochrome c [K08738]

[Modules complete in this genome]
- Valine/isoleucine biosynthesis, pyruvate => valine / 2-oxobutanoate => isoleucine (M00019)
- Cysteine biosynthesis, serine => cysteine (M00021)
- Shikimate pathway, phosphoenolpyruvate + erythrose-4P => chorismate (M00022)
- Tryptophan biosynthesis, chorismate => tryptophan (M00023)
- Phenylalanine biosynthesis, chorismate => phenylpyruvate => phenylalanine (M00024)
- Tyrosine biosynthesis, chorismate => HPP => tyrosine (M00025)
- Tetrahydrofolate biosynthesis, GTP => THF (M00126)
- Histidine biosynthesis, PRPP => histidine (M00026)
- Ornithine biosynthesis, glutamate => ornithine (M00028)
- De novo purine biosynthesis, PRPP + glutamine => IMP (M00048)
- Adenine ribonucleotide biosynthesis, IMP => ADP,ATP (M00049)
- Guanine ribonucleotide biosynthesis, IMP => GDP,GTP (M00050)
- Pyrimidine ribonucleotide biosynthesis, UMP => UDP/UTP,CDP/CTP (M00052)
- Cytochrome c oxidase, cbb3-type (M00156)
- Deoxyribonucleotide biosynthesis, ADP/GDP/CDP/UDP => dATP/dGTP/dCTP/dUTP (M00053)
- beta-Oxidation, acyl-CoA synthesis (M00086)
- CMP-KDO biosynthesis, ribulose-5P => CMP-KDO (M00063)
- ADP-LDmanHep biosynthesis, sedoheptulose-7P => ADP-LDmanHep (M00064)
- NADH:quinone oxidoreductase, prokaryotes (M00144)
- Succinate dehydrogenase, prokaryotes (M00149)
- Citrate cycle, first carbon oxidation, oxaloacetate => 2-oxoglutarate (M00010)
- Citrate cycle, second carbon oxidation, 2-oxoglutarate => oxaloacetate (M00011)
- Glyoxylate cycle (M00012)
- Glycolysis, core module involving three-carbon compounds (M00002)
- Gluconeogenesis, oxaloacetate => fructose-6P (M00003)
- PRPP biosynthesis, ribose-5P => PRPP (M00005)
- NAD biosynthesis, aspartate => quinolinate => NAD (M00115)
- Glutathione biosynthesis, glutamate => glutathione (M00118)
- Pantothenate biosynthesis, valine/L-aspartate => pantothenate (M00119)
- Pentose phosphate pathway, non-oxidative phase, fructose-6P => ribose-5P (M00007)
- Citrate cycle (TCA cycle, Krebs cycle) (M00009)
- Proline biosynthesis, glutamate => proline (M00015)
- Lysine biosynthesis, succinyl-DAP pathway, aspartate => lysine (M00016)
- Threonine biosynthesis, aspartate => homoserine => threonine (M00018)
- Coenzyme A biosynthesis, pantothenate => CoA (M00120)
- Heme biosynthesis, plants and bacteria, glutamate => heme (M00121)
- Biotin biosynthesis, pimeloyl-ACP/CoA => biotin (M00123)
- Cytochrome bc1 complex respiratory unit (M00151)
- Cytochrome c oxidase, prokaryotes (M00155)
- Assimilatory nitrate reduction, nitrate => ammonia (M00531)
- Sulfur oxidation, SOX system, thiosulfate => sulfate (M00595)
- Isoleucine biosynthesis, threonine => 2-oxobutanoate => isoleucine (M00570)
- F-type ATPase, prokaryotes and chloroplasts (M00157)
- Leucine biosynthesis, 2-oxoisovalerate => 2-oxoisocaproate (M00432)
- Fatty acid biosynthesis, initiation (M00082)
- Fatty acid biosynthesis, elongation (M00083)
- Pyruvate oxidation, pyruvate => acetyl-CoA (M00307)
- Phosphatidylethanolamine (PE) biosynthesis, PA => PS => PE (M00093)
- Arginine biosynthesis, ornithine => arginine (M00844)
- dTDP-L-Rha biosynthesis, Glc-1P => dTDP-L-Rha (M00793)
- Lipoic acid biosynthesis, plants and bacteria, octanoyl-ACP => dihydrolipoyl-E2/H (M00881)
- Pyrimidine deoxyribonucleotide biosynthesis, UDP => dTTP (M00938)
- UDP-GlcNAc biosynthesis, prokaryotes, Fru-6P => UDP-GlcNAc (M00909)
- UDP-MurNAc biosynthesis, Fru-6P => UDP-MurNAc (M00995)
- GDP-L-Fuc biosynthesis, GDP-Man => GDP-L-Fuc (M01016)
- PreQ1 biosynthesis, GTP => 7-Aminomethyl-7-deazaguanine (M00988)
- GDP-D-Rha4N biosynthesis, Fru-6P => GDP-D-Rha4N (M01006)
- UDP-MurNAc biosynthesis, anhMurNAc => UDP-MurNAc (M00996)
- Sulfide oxidation, sulfide => sulfur (M00985)
- GDP-Man biosynthesis, Fru-6P => GDP-Man (M01000)

[Related pathways]
- Glycolysis / Gluconeogenesis; Citrate cycle (TCA cycle); Pentose phosphate pathway; Pentose and glucuronate interconversions; Fructose and mannose metabolism; Galactose metabolism; Fatty acid biosynthesis; Fatty acid degradation; Ubiquinone and other terpenoid-quinone biosynthesis; Oxidative phosphorylation; Arginine biosynthesis; Purine metabolism; Pyrimidine metabolism; Alanine, aspartate and glutamate metabolism; Glycine, serine and threonine metabolism; Monobactam biosynthesis; Cysteine and methionine metabolism; Valine, leucine and isoleucine degradation; Valine, leucine and isoleucine biosynthesis; Lysine biosynthesis; Lysine degradation; Arginine and proline metabolism; Carbapenem biosynthesis; Histidine metabolism; Tyrosine metabolism; Phenylalanine metabolism; Chlorocyclohexane and chlorobenzene degradation; Benzoate degradation; Fluorobenzoate degradation; Tryptophan metabolism; Phenylalanine, tyrosine and tryptophan biosynthesis; Novobiocin biosynthesis; beta-Alanine metabolism; Taurine and hypotaurine metabolism; Selenocompound metabolism; Cyanoamino acid metabolism; D-Amino acid metabolism; Glutathione metabolism; Starch and sucrose metabolism; Amino sugar and nucleotide sugar metabolism; Streptomycin biosynthesis; Polyketide sugar unit biosynthesis; Acarbose and validamycin biosynthesis; Lipopolysaccharide biosynthesis; O-Antigen nucleotide sugar biosynthesis; Exopolysaccharide biosynthesis; Peptidoglycan biosynthesis; Teichoic acid biosynthesis; Glycerolipid metabolism; Inositol phosphate metabolism; Glycerophospholipid metabolism; Pyruvate metabolism; Toluene degradation; Chloroalkane and chloroalkene degradation; Aminobenzoate degradation; Glyoxylate and dicarboxylate metabolism; Nitrotoluene degradation; Propanoate metabolism; Styrene degradation; Butanoate metabolism; C5-Branched dibasic acid metabolism; One carbon pool by folate; Methane metabolism; Carbon fixation by Calvin cycle; Other carbon fixation pathways; Thiamine metabolism; Riboflavin metabolism; Vitamin B6 metabolism; Nicotinate and nicotinamide metabolism; Pantothenate and CoA biosynthesis; Biotin metabolism; Lipoic acid metabolism; Folate biosynthesis; Porphyrin metabolism; Terpenoid backbone biosynthesis; Carotenoid biosynthesis; Pinene, camphor and geraniol degradation; Nitrogen metabolism; Sulfur metabolism; Biosynthesis of various plant secondary metabolites; Biosynthesis of unsaturated fatty acids
